Reactions with no subsystem in an organism or community that the file does not name (part 1 of 2)
Subsystem of filtered-Reactions.tbl (DriesClose/Validation-PaRMMoSaHN), a genome-scale metabolic model of an organism or community that the file does not name. It holds 251 reactions and 101 genes.

- Phosphoenolpyruvate [cytosol] + TRHL [extracellular space] => Pyruvate [cytosol] + Trehalose 6-phosphate [cytosol]. trehalose transport via PEP:Pyr PTS, encoded by KDHFCO_05490.
- H+ [extracellular space] + Pyruvate [extracellular space] <=> H+ [cytosol] + Pyruvate [cytosol]. pyruvate reversible transport via proton symport, encoded by KDHFCO_02245.
- Phosphoenolpyruvate [cytosol] + L-Ascorbate [extracellular space] <=> Pyruvate [cytosol] + L-Ascorbate 6-phosphate [cytosol]. L-ascorbate transport via PEP:Pyr PTS (periplasm), encoded by KDHFCO_04540.
- H2O [cytosol] + ATP [cytosol] + L-Glutamate [extracellular space] => Phosphate [cytosol] + H+ [cytosol] + ADP [cytosol] + L-Glutamate [cytosol]. ATP phosphohydrolase (polar-amino-acid-importing) (EC 3.6.3.21), encoded by KDHFCO_10045 or KDHFCO_10050 or KDHFCO_10265.
- L-Glutamate [extracellular space] + H+ [extracellular space] <=> H+ [cytosol] + L-Glutamate [cytosol]. GLUt2, encoded by KDHFCO_06140 or KDHFCO_07570 or KDHFCO_12885.
- L-Glutamate [extracellular space] + Na+ [extracellular space] <=> L-Glutamate [cytosol] + Na+ [cytosol]. Na+/glutamate symport, encoded by KDHFCO_06140 or KDHFCO_07570 or KDHFCO_12885.
- 36.5027 H2O + 0.0051655 TPP + 0.0051655 Riboflavin + 41.3099 ATP + 0.0051655 NAD + 0.302882 L-Glutamate + 0.302882 L-Glutamine + 0.0051655 GSH + 0.0051655 NADP + 0.0051655 CoA + 0.0434227 UTP + 0.0051655 FAD + 0.0051655 Pyridoxal phosphate + 0.131708 L-Methionine + 0.0051655 S-Adenosyl-L-methionine + 0.25153 L-Serine + 0.310489 L-Alanine + 0.065235 GTP + 0.172124 L-Aspartate + 0.475006 Glycine + 0.37563 L-Lysine + 0.172124 L-Asparagine + 0.00729445 Sulfate + 0.224427 L-Arginine + 0.0401912 CTP + 0.063239 L-Tryptophan + 0.204457 L-Phenylalanine + 0.128855 L-Tyrosine + 0.0660919 L-Cysteine + 0.0051655 Tetrahydrofolate + 0.0051655 10-Formyltetrahydrofolate + 0.216819 L-Threonine + 0.403208 L-Leucine + 0.0142772 dATP + 0.0051655 Putrescine + 0.0950963 L-Histidine + 0.357086 L-Valine + 0.186864 L-Proline + 0.0277901 dGTP + 0.0142772 TTP + 0.313818 L-Isoleucine + 0.0277901 dCTP + 0.00189232 Bactoprenyl diphosphate + 0.0051655 Heme + 0.00729445 Mn2+ + 0.00729445 Zn2+ + 0.00729445 Co2+ + 0.0051655 Spermidine + 0.00729445 fe3 + 0.0051655 ACP + 0.00729445 Ca2+ + 0.00729445 Cu2+ + 0.00729445 Fe2+ + 0.00729445 K+ + 0.00729445 Cl- + 0.00729445 Mg + 0.00189232 glycerol teichoic acid (n=45), linked, unsubstituted + 0.00189232 glycerol teichoic acid (n=45), linked, glucose substituted + 0.00189232 glycerol teichoic acid (n=45), linked, D-ala substituted + 0.00189232 Stearoyllipoteichoic acid (n=24), linked, unsubstituted + 0.00189232 Isoheptadecanoyllipoteichoic acid (n=24), linked, unsubstituted + 0.00189232 Anteisoheptadecanoyllipoteichoic acid (n=24), linked, unsubstituted + 0.0051655 5-Methyltetrahydrofolate + 0.0051655 Calomide + 0.0051655 Siroheme + 0.00868943 Phosphatidylglycerol dioctadecanoyl + 0.00868943 Stearoylcardiolipin (B. subtilis) + 0.00868943 Diisoheptadecanoylphosphatidylglycerol + 0.00868943 Isoheptadecanoylcardiolipin (B. subtilis) + 0.00868943 Dianteisoheptadecanoylphosphatidylglycerol + 0.00868943 Anteisoheptadecanoylcardiolipin (B. subtilis) + 0.00868943 phosphatidylethanolamine dioctadecanoyl + 0.00868943 Dianteisoheptadecanoylphosphatidylethanolamine + 0.00868943 Diisoheptadecanoylphosphatidylethanolamine + 0.00189232 tcam + 0.00189232 Peptidoglycan polymer (n subunits) + 0.00189232 Stearoyllipoteichoic acid (n=24), linked, glucose substituted + 0.00189232 Isoheptadecanoyllipoteichoic acid (n=24), linked, glucose substituted + 0.00189232 Anteisoheptadecanoyllipoteichoic acid (n=24), linked, glucose substituted + 0.00189232 Stearoyllipoteichoic acid (n=24), linked, N-acetyl-D-glucosamine + 0.00189232 Isoheptadecanoyllipoteichoic acid (n=24), linked, N-acetyl-D-glucosamine + 0.00189232 Anteisoheptadecanoyllipoteichoic acid (n=24), linked, N-acetyl-D-glucosamine + 0.00189232 Stearoyllipoteichoic acid (n=24), linked, D-alanine substituted + 0.00189232 Isoheptadecanoyllipoteichoic acid (n=24), linked, D-alanine substituted + 0.00189232 Anteisoheptadecanoyllipoteichoic acid (n=24), linked, D-alanine substituted => 0.285899 PPi + 41.2497 Phosphate + 41.257 H+ + 41.257 ADP + 0.0051655 apo-ACP + 0.00756929 Peptidoglycan polymer (n-1 subunits) + 0.0051655 Dimethylbenzimidazole + 0.0051655 Cobinamide + Biomass in the cytosol. Bacterial Gram-positive biomass reaction, no gene assigned.
- H2O [cytosol] + ATP [cytosol] + D-Glucose [extracellular space] => Phosphate [cytosol] + H+ [cytosol] + D-Glucose [cytosol] + ADP [cytosol]. D-Glucose-ABC transport (EC 7.5.2.-), encoded by KDHFCO_02320 or KDHFCO_04145.
- H2O [cytosol] + ATP [cytosol] + L-Aspartate [extracellular space] => Phosphate [cytosol] + H+ [cytosol] + ADP [cytosol] + L-Aspartate [cytosol]. ATP phosphohydrolase (polar-amino-acid-importing) (EC 3.6.3.21), encoded by KDHFCO_10050 or KDHFCO_10265.
- L-Aspartate [extracellular space] + H+ [extracellular space] <=> H+ [cytosol] + L-Aspartate [cytosol]. Aspartate-H+ symport, encoded by KDHFCO_00340 or KDHFCO_07570.
- H2O [cytosol] + ATP [cytosol] + Sulfate [extracellular space] => Phosphate [cytosol] + H+ [cytosol] + ADP [cytosol] + Sulfate [cytosol]. sulfate-transporting ATPase (EC 3.6.3.25), no gene assigned.
- Sulfate [extracellular space] + 2 H+ [extracellular space] <=> 2 H+ [cytosol] + Sulfate [cytosol]. sulfate transport in via proton symport (EC 2.A.53.-.-), encoded by KDHFCO_04480 or KDHFCO_05320 or KDHFCO_06310.
- Sulfate [extracellular space] + 2 Na+ [extracellular space] <=> Sulfate [cytosol] + 2 Na+ [cytosol]. sulfate transport via sodium symport, encoded by KDHFCO_04480 or KDHFCO_05320 or KDHFCO_06310.
- H2O [cytosol] + ATP [cytosol] + Choline [extracellular space] => Phosphate [cytosol] + H+ [cytosol] + ADP [cytosol] + Choline [cytosol]. choline transport via ABC system, encoded by KDHFCO_02320 or KDHFCO_05505 or KDHFCO_05510 or KDHFCO_08825.
- H2O [cytosol] + ATP [cytosol] + Galactose [extracellular space] => Phosphate [cytosol] + H+ [cytosol] + ADP [cytosol] + Galactose [cytosol]. D-galactose transport via ABC system, encoded by KDHFCO_02320 or KDHFCO_04145.
- Galactose [extracellular space] + H+ [extracellular space] <=> H+ [cytosol] + Galactose [cytosol]. D-galactose transport in via proton symport, encoded by KDHFCO_11620.
- H2O [cytosol] + ATP [cytosol] + L-Proline [extracellular space] => Phosphate [cytosol] + H+ [cytosol] + ADP [cytosol] + L-Proline [cytosol]. nonpolar-amino-acid-transporting ATPase (EC 3.6.3.22), encoded by KDHFCO_05505 or KDHFCO_05510 or KDHFCO_08820 or KDHFCO_08825 or KDHFCO_10045 or KDHFCO_10265.
- L-Proline [extracellular space] + Na+ [extracellular space] <=> L-Proline [cytosol] + Na+ [cytosol]. Na+/Proline-L symporter, encoded by KDHFCO_01985 or KDHFCO_12885.
- L-Proline [extracellular space] + H+ [extracellular space] <=> H+ [cytosol] + L-Proline [cytosol]. L-proline transport in via proton symport, encoded by KDHFCO_01985 or KDHFCO_12885.
- H+ [extracellular space] + L-Proline [periplasm] <=> H+ [cytosol] + L-Proline [cytosol]. transport of l-proline [extraorganism-cytosol](secondary symport), encoded by KDHFCO_01985 or KDHFCO_12885.
- H2O [cytosol] + ATP [cytosol] + Xylose [extracellular space] => Phosphate [cytosol] + H+ [cytosol] + ADP [cytosol] + Xylose [cytosol]. D-xylose transport via ABC system, encoded by KDHFCO_02320 or KDHFCO_04145 or KDHFCO_05885.
- H2O [cytosol] + ATP [cytosol] + L-Valine [extracellular space] => Phosphate [cytosol] + H+ [cytosol] + ADP [cytosol] + L-Valine [cytosol]. nonpolar-amino-acid-transporting ATPase (EC 3.6.3.22), encoded by KDHFCO_10045 or KDHFCO_10265.
- L-Valine [extracellular space] + Na+ [extracellular space] <=> L-Valine [cytosol] + Na+ [cytosol]. L-valine transport in via sodium symport, encoded by KDHFCO_00625 or KDHFCO_03460 or KDHFCO_12885.
- L-Valine [extracellular space] + H+ [extracellular space] <=> H+ [cytosol] + L-Valine [cytosol]. L-valine transport in via proton symport, encoded by KDHFCO_00625 or KDHFCO_03460 or KDHFCO_12885.
- H2O [cytosol] + ATP [cytosol] + Taurine [extracellular space] => Phosphate [cytosol] + H+ [cytosol] + ADP [cytosol] + Taurine [cytosol]. ATP phosphohydrolase (taurine-importing) (EC 3.6.3.36, 3.A.1.17.-), encoded by KDHFCO_05505 or KDHFCO_06960.
- H2O [cytosol] + ATP [cytosol] + L-Arabinose [extracellular space] => Phosphate [cytosol] + H+ [cytosol] + ADP [cytosol] + L-Arabinose [cytosol]. L-arabinose transport via ABC system, encoded by KDHFCO_02320 or KDHFCO_04145 or KDHFCO_05885.
- H2O [cytosol] + ATP [cytosol] + Thiamin [extracellular space] => Phosphate [cytosol] + H+ [cytosol] + ADP [cytosol] + Thiamin [cytosol]. thiamine transport via ABC system (EC 7.6.2.p), encoded by KDHFCO_01820 or KDHFCO_06960.
- Thiamin [extracellular space] + H+ [extracellular space] <=> H+ [cytosol] + Thiamin [cytosol]. Thiamine transporter, encoded by KDHFCO_02890.
- H2O [cytosol] + ATP [cytosol] + BET [extracellular space] => Phosphate [cytosol] + H+ [cytosol] + ADP [cytosol] + BET [cytosol]. Glycine betaine transport via ABC system (EC 3.A.1.12.-), encoded by KDHFCO_05505 or KDHFCO_05510 or KDHFCO_08820 or KDHFCO_08825.
- H+ [extracellular space] + Uracil [extracellular space] <=> H+ [cytosol] + Uracil [cytosol]. Uracil permease (EC 2.A.40.-.-), encoded by KDHFCO_04665.
- H+ [extracellular space] + Uracil [periplasm] <=> H+ [cytosol] + Uracil [cytosol]. transport of uracil [extraorganism-cytosol](secondary symport), encoded by KDHFCO_04665.
- H+ [extracellular space] + Cytidine [extracellular space] <=> H+ [cytosol] + Cytidine [cytosol]. Transport of cytidine, extracellular, encoded by KDHFCO_05885.
- Cytidine [extracellular space] + Na+ [extracellular space] <=> Cytidine [cytosol] + Na+ [cytosol]. cytidine transport in via sodium symport, encoded by KDHFCO_05885.
- H+ [extracellular space] + Uridine [extracellular space] <=> H+ [cytosol] + Uridine [cytosol]. Uridine permease, encoded by KDHFCO_04480.
- Uridine [extracellular space] + Na+ [extracellular space] <=> Uridine [cytosol] + Na+ [cytosol]. uridine transport in via sodium symport, encoded by KDHFCO_04480.
- H+ [extracellular space] + Uridine [periplasm] <=> H+ [cytosol] + Uridine [cytosol]. transport of uridine [extraorganism-cytosol](secondary symport), encoded by KDHFCO_04480.
- H+ [extracellular space] + XAN [extracellular space] <=> H+ [cytosol] + XAN [cytosol]. Xanthine ion-coupled transport (EC 2.A.40.-.-), encoded by KDHFCO_09895.
- H+ [extracellular space] + XAN [periplasm] <=> H+ [cytosol] + XAN [cytosol]. transport of xanthine [extraorganism-cytosol](secondary symport), encoded by KDHFCO_09895.
- H+ [extracellular space] + Guanosine [extracellular space] <=> H+ [cytosol] + Guanosine [cytosol]. Guanosine ion-coupled transport, encoded by KDHFCO_01860 or KDHFCO_09895.
- H+ [extracellular space] + Guanosine [periplasm] <=> H+ [cytosol] + Guanosine [cytosol]. transport of guanosine [extraorganism-cytosol](secondary symport), encoded by KDHFCO_01860 or KDHFCO_09895.
- L-Malate [extracellular space] + 2 Na+ [extracellular space] <=> L-Malate [cytosol] + 2 Na+ [cytosol]. Na+/malate symporter, encoded by KDHFCO_08490.
- 2 H+ [extracellular space] + L-Malate [extracellular space] <=> 2 H+ [cytosol] + L-Malate [cytosol]. Maltose permease MAL31 (EC 2.A.56.-.-), encoded by KDHFCO_08490.
- H+ [extracellular space] + L-Malate [periplasm] <=> H+ [cytosol] + L-Malate [cytosol]. transport of malate [extraorganism-cytosol](secondary symport) TDT family, encoded by KDHFCO_08490.
- Phosphate [extracellular space] + 2 Na+ [extracellular space] <=> Phosphate [cytosol] + 2 Na+ [cytosol]. phosphate Na+ symporter, encoded by KDHFCO_01860.
- 3 H+ [extracellular space] + Citrate [extracellular space] <=> 3 H+ [cytosol] + Citrate [cytosol]. Transport of citrate, extracellular (EC 2.A.1.6.-), no gene assigned.
- H+ [extracellular space] + Citrate [periplasm] <=> H+ [cytosol] + Citrate [cytosol]. transport of citrate [extraorganism-cytosol](secondary symport), no gene assigned.
- Na+ [extracellular space] + L-Alanine [extracellular space] <=> L-Alanine [cytosol] + Na+ [cytosol]. Alanine-Sodium symporter, encoded by KDHFCO_01980 or KDHFCO_01985 or KDHFCO_06365 or KDHFCO_10415 or KDHFCO_12885.
- H+ [extracellular space] + L-Alanine [extracellular space] <=> H+ [cytosol] + L-Alanine [cytosol]. L-alanine transport in via proton symport, encoded by KDHFCO_01980 or KDHFCO_01985 or KDHFCO_06365 or KDHFCO_10415 or KDHFCO_12885.
- H2O [cytosol] + ATP [cytosol] + BIOT [extracellular space] => Phosphate [cytosol] + H+ [cytosol] + ADP [cytosol] + BIOT [cytosol]. Biotin ABC transporter, encoded by KDHFCO_01525 or KDHFCO_01530.
- Riboflavin [extracellular space] <=> Riboflavin [cytosol]. Riboflavin permease, encoded by KDHFCO_06225.
- Phosphoenolpyruvate [cytosol] + D-Glucose [extracellular space] => Pyruvate [cytosol] + D-glucose-6-phosphate [cytosol]. D-glucose transport via PEP:Pyr PTS, encoded by KDHFCO_03845 or KDHFCO_03855.
- H+ [extracellular space] + L-Phenylalanine [extracellular space] <=> H+ [cytosol] + L-Phenylalanine [cytosol]. PHEt6 (EC 2.A.3.1.-), encoded by KDHFCO_01985 or KDHFCO_10415 or KDHFCO_12885.
- H+ [extracellular space] + L-Serine [extracellular space] <=> H+ [cytosol] + L-Serine [cytosol]. SERt2 (EC 2.A.42.-.-), encoded by KDHFCO_01980 or KDHFCO_01985 or KDHFCO_12835.
- Na+ [extracellular space] + L-Serine [extracellular space] <=> L-Serine [cytosol] + Na+ [cytosol]. L-serine via sodium symport (periplasm), encoded by KDHFCO_01980 or KDHFCO_01985 or KDHFCO_12835.
- Phosphate [extracellular space] + 2 H+ [extracellular space] <=> Phosphate [cytosol] + 2 H+ [cytosol]. Inorganic phosphate transporter (EC 2.A.20.-.-), encoded by KDHFCO_01860.
- H+ [extracellular space] + Inosine [extracellular space] <=> H+ [cytosol] + Inosine [cytosol]. INSt2r, encoded by KDHFCO_01860.
- H+ [extracellular space] + Inosine [periplasm] <=> H+ [cytosol] + Inosine [cytosol]. transport of inosine [extraorganism-cytosol](secondary symport), encoded by KDHFCO_01860.
- H+ [extracellular space] + Adenosine [extracellular space] <=> H+ [cytosol] + Adenosine [cytosol]. ADNt2r, encoded by KDHFCO_01860.
- H+ [extracellular space] + Adenosine [periplasm] <=> H+ [cytosol] + Adenosine [cytosol]. transport of adenosine [extraorganism-cytosol](secondary symport), encoded by KDHFCO_01860.
- NH3 [extracellular space] <=> NH3 [cytosol]. Ammonia transport via diffusion, encoded by KDHFCO_04760.
- Phosphoenolpyruvate [cytosol] + N-Acetyl-D-glucosamine [extracellular space] => Pyruvate [cytosol] + N-Acetyl-D-glucosamine 6-phosphate [cytosol]. N-Acetyl-D-glucosamine transport via PEP:Pyr PTS, encoded by KDHFCO_03430 or KDHFCO_03845.
- H+ [extracellular space] + D-Alanine [extracellular space] <=> H+ [cytosol] + D-Alanine [cytosol]. D-alanine transport via proton symport (EC 2.A.3.1.-), encoded by KDHFCO_01980 or KDHFCO_01985 or KDHFCO_10415 or KDHFCO_12885.
- Na+ [extracellular space] + D-Alanine [extracellular space] <=> D-Alanine [cytosol] + Na+ [cytosol]. D-Alanine-Sodium symporter, encoded by KDHFCO_01980 or KDHFCO_01985 or KDHFCO_10415 or KDHFCO_12885.
- Arsenite [cytosol] <=> Arsenite [extracellular space]. arsenite transporter via uniport, encoded by KDHFCO_06510 or KDHFCO_06520.
- Phosphoenolpyruvate [cytosol] + CELB [extracellular space] => Pyruvate [cytosol] + cellobiose 6-phoshate [cytosol]. cellobiose transport via PEP:Pyr PTS, encoded by KDHFCO_00990 or KDHFCO_02290 or KDHFCO_05490 or KDHFCO_06490.
- Phosphoenolpyruvate [cytosol] + D-Fructose [extracellular space] => Pyruvate [cytosol] + D-fructose-1-phosphate [cytosol]. D-fructose transport via PEP:Pyr PTS, encoded by KDHFCO_00140 or KDHFCO_00670 or KDHFCO_03845 or KDHFCO_03855 or KDHFCO_05490 or KDHFCO_08140.
- H+ [extracellular space] + GABA [extracellular space] <=> H+ [cytosol] + GABA [cytosol]. Proline-specific permease, encoded by KDHFCO_06140 or KDHFCO_07570 or KDHFCO_12885.
- H+ [extracellular space] + GABA [periplasm] <=> H+ [cytosol] + GABA [cytosol]. transport of 4-aminobutyrate [extraorganism-cytosol](secondary symport), encoded by KDHFCO_06140 or KDHFCO_07570 or KDHFCO_12885.
- Phosphoenolpyruvate [cytosol] + GLUM [extracellular space] => Pyruvate [cytosol] + D-Glucosamine phosphate [cytosol]. D-glucosamine transport via PEP:Pyr PTS, encoded by KDHFCO_00990 or KDHFCO_02290 or KDHFCO_03430 or KDHFCO_03845 or KDHFCO_03855 or KDHFCO_05490 or KDHFCO_06490.
- H+ [extracellular space] + GLCN [extracellular space] <=> H+ [cytosol] + GLCN [cytosol]. D-gluconate transport via proton symport, reversible, encoded by KDHFCO_03855 or KDHFCO_12835.
- D-Glucose [extracellular space] + H+ [extracellular space] => H+ [cytosol] + D-Glucose [cytosol]. D-glucose transport in via proton symport, encoded by KDHFCO_06920 or KDHFCO_13375.
- H+ [extracellular space] + Glycerol-3-phosphate [extracellular space] <=> H+ [cytosol] + Glycerol-3-phosphate [cytosol]. glycerol-3-phosphate transport in via proton symport, encoded by KDHFCO_02805.
- H+ [extracellular space] + Glycine [extracellular space] <=> H+ [cytosol] + Glycine [cytosol]. glycine transport in/out via proton symport (EC 2.A.3.1.-), encoded by KDHFCO_01980 or KDHFCO_01985 or KDHFCO_12885.
- Na+ [extracellular space] + Glycine [extracellular space] <=> Glycine [cytosol] + Na+ [cytosol]. glycine transport in via sodium symport (periplasm), encoded by KDHFCO_01980 or KDHFCO_01985 or KDHFCO_12885.
- H+ [extracellular space] + L-Inositol [extracellular space] <=> H+ [cytosol] + L-Inositol [cytosol]. Myo-inositol transporter 1, encoded by KDHFCO_02320.
- Na+ [extracellular space] + L-Inositol [extracellular space] <=> L-Inositol [cytosol] + Na+ [cytosol]. Na+/myo-inositol symporter (periplasm), encoded by KDHFCO_02320.
- H+ [cytosol] + K+ [extracellular space] <=> H+ [extracellular space] + K+ [cytosol]. potassium irreversible transport via proton symporter (EC 2.A.37.-.-), encoded by KDHFCO_02100 or KDHFCO_03120 or KDHFCO_04645 or KDHFCO_06310 or KDHFCO_11340.
- Phosphoenolpyruvate [cytosol] + D-Mannose [extracellular space] => Pyruvate [cytosol] + D-mannose-6-phosphate [cytosol]. D-mannose transport via PEP:Pyr PTS, encoded by KDHFCO_03855 or KDHFCO_05490.
- Phosphoenolpyruvate [cytosol] + D-Mannitol [extracellular space] => Pyruvate [cytosol] + D-mannitol-1-phosphate [cytosol]. mannitol transport via PEP:Pyr PTS, encoded by KDHFCO_00140 or KDHFCO_08140.
- 2 H+ [cytosol] + Mn2+ [extracellular space] <=> Mn2+ [cytosol] + 2 H+ [extracellular space]. manganese transport in via proton antiport (EC 2.A.55.-.-), encoded by KDHFCO_01715 or KDHFCO_07755 or KDHFCO_12885.
- H2O [cytosol] + ATP [cytosol] + Na+ [cytosol] => Phosphate [cytosol] + H+ [cytosol] + ADP [cytosol] + Na+ [extracellular space]. Na(+)-transporting ATPase (EC 3.6.3.7, 7.2.2.1, 7.2.2.3), encoded by KDHFCO_03370 or KDHFCO_03415 or KDHFCO_05700 or KDHFCO_10065 or KDHFCO_10075 or KDHFCO_13220.
- H+ [extracellular space] + Propionate [extracellular space] <=> H+ [cytosol] + Propionate [cytosol]. propionate transp or t in via proton symp or t (EC 2.A.20.-.-), encoded by KDHFCO_02805 or KDHFCO_12835.
- Na+ [extracellular space] + Propionate [extracellular space] <=> Na+ [cytosol] + Propionate [cytosol]. Na+/Propionate symporter (periplasm), encoded by KDHFCO_02805 or KDHFCO_12835.
- H+ [extracellular space] + Riboflavin [extracellular space] => H+ [cytosol] + Riboflavin [cytosol]. riboflavin transport in via proton symport, encoded by KDHFCO_06225.
- H+ [extracellular space] + L-Rhamnose [extracellular space] <=> H+ [cytosol] + L-Rhamnose [cytosol]. L-rhamnose transport via proton symport, encoded by KDHFCO_01940.
- Phosphoenolpyruvate [cytosol] + Salicin [extracellular space] => Pyruvate [cytosol] + Salicin-6P [cytosol]. salicin transport via PEP:Pyr PTS, encoded by KDHFCO_05490.
- H+ [extracellular space] + D-Serine [extracellular space] <=> H+ [cytosol] + D-Serine [cytosol]. D-serine transport via proton symport (EC 2.A.3.1.-), encoded by KDHFCO_01980 or KDHFCO_01985 or KDHFCO_10415 or KDHFCO_12885.
- Phosphoenolpyruvate [cytosol] + Sucrose [extracellular space] => Pyruvate [cytosol] + 6-Phosphosucrose [cytosol]. sucrose transport via PEP:Pyr PTS, encoded by KDHFCO_05490 or KDHFCO_07445.
- H+ [extracellular space] + L-Tryptophan [extracellular space] <=> H+ [cytosol] + L-Tryptophan [cytosol]. L-tryptophan transport in via proton symport (EC 2.A.3.1.-), encoded by KDHFCO_01985 or KDHFCO_10415 or KDHFCO_12885.
- H+ [extracellular space] + Xanthosine [extracellular space] <=> H+ [cytosol] + Xanthosine [cytosol]. Xanthosine transport via proton symport, encoded by KDHFCO_05885.
- H+ [extracellular space] + Butyrate [extracellular space] <=> H+ [cytosol] + Butyrate [cytosol]. Butyrate transport via proton symport, reversible, encoded by KDHFCO_12835.
- H+ [extracellular space] + Ribitol [extracellular space] <=> H+ [cytosol] + Ribitol [cytosol]. Adonitol transport in via proton symport, encoded by KDHFCO_03845.
- H+ [extracellular space] + L-Fucose [extracellular space] <=> H+ [cytosol] + L-Fucose [cytosol]. L-fucose transport via proton symport, encoded by KDHFCO_02320.
- H2O [cytosol] + ATP [cytosol] + L-Alanine [extracellular space] => Phosphate [cytosol] + H+ [cytosol] + ADP [cytosol] + L-Alanine [cytosol]. L-alanine transport via ABC system (periplasm) (EC 3.6.3.22), encoded by KDHFCO_01940 or KDHFCO_03705 or KDHFCO_05505 or KDHFCO_10045 or KDHFCO_10265.
- H2O [cytosol] + ATP [cytosol] + Arsenite [cytosol] => Phosphate [cytosol] + H+ [cytosol] + ADP [cytosol] + Arsenite [extracellular space]. arsenite efflux via ATP hydrolysis (periplasm) (EC 3.6.3.16, 7.3.2.h), no gene assigned.
- H+ [cytosol] + 2 Cl- [extracellular space] <=> H+ [extracellular space] + 2 Cl- [cytosol]. Chloride/proton antiport, encoded by KDHFCO_00710 or KDHFCO_01305 or KDHFCO_04480 or KDHFCO_05320 or KDHFCO_06310.
- H+ [extracellular space] + Deoxyguanosine [extracellular space] <=> H+ [cytosol] + Deoxyguanosine [cytosol]. deoxyguanosine transport in via proton symport (periplasm), encoded by KDHFCO_05885.
- H+ [extracellular space] + D-Lactate [extracellular space] <=> H+ [cytosol] + D-Lactate [cytosol]. D-lactate transport via proton symport (periplasm), encoded by KDHFCO_05755 or KDHFCO_08490 or KDHFCO_12075.
- H+ [extracellular space] + D-Lactate [periplasm] <=> H+ [cytosol] + D-Lactate [cytosol]. transport of d-lactate [extraorganism-cytosol](secondary symport), encoded by KDHFCO_05755 or KDHFCO_08490 or KDHFCO_12075.
- H+ [extracellular space] + Deoxyuridine [extracellular space] <=> H+ [cytosol] + Deoxyuridine [cytosol]. deoxyuridine transport in via proton symport (periplasm), encoded by KDHFCO_04480.
- H+ [extracellular space] + Deoxyuridine [periplasm] <=> H+ [cytosol] + Deoxyuridine [cytosol]. transport of deoxyuridine [extraorganism-cytosol](secondary symport), encoded by KDHFCO_04480.
- Phosphoenolpyruvate [cytosol] + D-Fructose [extracellular space] => Pyruvate [cytosol] + D-fructose-6-phosphate [cytosol]. Fructose transport via PEP:Pyr PTS (f6p generating) (periplasm), encoded by KDHFCO_00140 or KDHFCO_00670 or KDHFCO_03845 or KDHFCO_03855 or KDHFCO_05490 or KDHFCO_08140.
- H2 [cytosol] <=> H2 [extracellular space]. hydrogen transport via diffusion (extracellular to periplasm), encoded by KDHFCO_02245.
- H2O [cytosol] + ATP [cytosol] + Hg2+ [cytosol] => Phosphate [cytosol] + H+ [cytosol] + ADP [cytosol] + Hg2+ [extracellular space]. Mercury (Hg+2) ABC transporter (periplasm), encoded by KDHFCO_03680.
- H+ [extracellular space] + L-Idonate [extracellular space] <=> H+ [cytosol] + L-Idonate [cytosol]. L-idonate transport via proton symport, reversible (periplasm) (EC 3.6.3.-), encoded by KDHFCO_12835.
- H2O [cytosol] + ATP [cytosol] + K+ [extracellular space] => Phosphate [cytosol] + H+ [cytosol] + ADP [cytosol] + K+ [cytosol]. K(+)-importing ATPase (EC 3.6.3.10, 3.6.3.12, 7.2.2.d), encoded by KDHFCO_05700 or KDHFCO_13220.
- H2O [cytosol] + ATP [cytosol] + Maltotetraose [extracellular space] => Phosphate [cytosol] + H+ [cytosol] + ADP [cytosol] + Maltotetraose [cytosol]. maltotetraose transport via ABC system (periplasm) (EC 3.6.3.18, 7.5.2.1), encoded by KDHFCO_02320.
- H2O [cytosol] + ATP [cytosol] + Mg [extracellular space] => Phosphate [cytosol] + H+ [cytosol] + ADP [cytosol] + Mg [cytosol]. Mg2+-importing ATPase (EC 3.6.3.2, 7.2.2.m), encoded by KDHFCO_05700 or KDHFCO_06380.
- Maltose [extracellular space] + H+ [extracellular space] <=> H+ [cytosol] + Maltose [cytosol]. maltose transport in via proton symport, encoded by KDHFCO_02320 or KDHFCO_06960 or KDHFCO_07605.
- H+ [extracellular space] + S-Adenosyl-L-methionine [extracellular space] <=> H+ [cytosol] + S-Adenosyl-L-methionine [cytosol]. S-adenosylmethionine permease SAM3, encoded by KDHFCO_12885.
- H2O [cytosol] + ATP [cytosol] + Pb [cytosol] => Phosphate [cytosol] + H+ [cytosol] + ADP [cytosol] + Pb [extracellular space]. Lead (Pb+2) ABC transporter, encoded by KDHFCO_00535 or KDHFCO_03680 or KDHFCO_08985.
- H2O [cytosol] + ATP [cytosol] + K+ [extracellular space] => Phosphate [cytosol] + ADP [cytosol] + H+ [extracellular space] + K+ [cytosol]. H+/K+ gastric/non-gastric P-ATPase and ABC ATPase, encoded by KDHFCO_05700 or KDHFCO_13220.
- H+ [extracellular space] + 4-Hydroxyphenylacetate [extracellular space] <=> H+ [cytosol] + 4-Hydroxyphenylacetate [cytosol]. ydroxyphenylacetate transport in via proton symporter, encoded by KDHFCO_00710.
- H2O [cytosol] + ATP [cytosol] + Na+ [cytosol] + K+ [extracellular space] => Phosphate [cytosol] + H+ [cytosol] + ADP [cytosol] + Na+ [extracellular space] + K+ [cytosol]. Na+/K+-exchanging ATPase, encoded by KDHFCO_05700 or KDHFCO_13220.
- Na+ [extracellular space] + K+ [cytosol] <=> Na+ [cytosol] + K+ [extracellular space]. potassium sodium antiporter, encoded by KDHFCO_02100 or KDHFCO_03120 or KDHFCO_04645 or KDHFCO_06310 or KDHFCO_11340.
- H2O [cytosol] + ATP [cytosol] + D-Arabinose [extracellular space] => Phosphate [cytosol] + H+ [cytosol] + ADP [cytosol] + D-Arabinose [cytosol]. L-arabinose transport via ABC system, encoded by KDHFCO_02320 or KDHFCO_04145 or KDHFCO_05885.